AGORA2 Thermus scotoductus K1 1: Tryptophan metabolism
Organism: Thermus scotoductus K1 1
8 reactions and 9 genes.

1. Acetyl Coenzyme A C-Acetyltransferase, EC 2.3.1.9
   2 Acetyl-CoA <-> Acetoacetyl-CoA + CoA  (cytosol)
   Genes: (AN926_RS10755 or AN926_RS05415 or AN926_RS02620 or AN926_RS04535) or (AN926_RS02620 or AN926_RS04535 or AN926_RS05415 or AN926_RS10755)

2. anthranilate synthase, EC 4.1.3.27
   chorismate + L-glutamine -> anthranilate + L-glutamate + H+ + Pyruvate  (cytosol)
   Genes: unknown gene and AN926_RS11085

3. anthranilate synthase 2, EC 4.1.3.27
   chorismate + Ammonium -> anthranilate + H2O + H+ + Pyruvate  (cytosol)
   Genes: unknown gene and AN926_RS11085

4. phosphoribosylanthranilate isomerase, EC 5.3.1.24
   N-(5-Phospho-D-ribosyl)anthranilate <-> 1-(2-Carboxyphenylamino)-1-deoxy-D-ribulose 5-phosphate  (cytosol)
   Genes: AN926_RS07975

5. indole-3-glycerol-phosphate synthase, EC 4.1.1.48
   1-(2-Carboxyphenylamino)-1-deoxy-D-ribulose 5-phosphate + H+ -> C-(3-Indolyl)-glycerol 3-phosphate + CO2 + H2O  (cytosol)
   Genes: AN926_RS00510

6. tryptophan synthase (indoleglycerol phosphate), EC 4.2.1.20
   C-(3-Indolyl)-glycerol 3-phosphate + L-serine -> Glyceraldehyde 3-phosphate + H2O + L-tryptophan  (cytosol)
   Genes: AN926_RS02980 and AN926_RS02985

7. (1S,2R)-1-C-(indol-3-yl)glycerol 3-phosphate, EC 4.2.1.20
   C-(3-Indolyl)-glycerol 3-phosphate <-> Glyceraldehyde 3-phosphate + Indole  (cytosol)
   Genes: AN926_RS02980 and AN926_RS02985

8. tryptophan synthase (indole), EC 4.2.1.122, 4.2.1.20
   Indole + L-serine -> H2O + L-tryptophan  (cytosol)
   Genes: AN926_RS02985 and AN926_RS02980

Genes: AN926_RS10755, AN926_RS05415, AN926_RS02620, AN926_RS04535, AN926_RS11085, AN926_RS00510, AN926_RS07975, AN926_RS02980, AN926_RS02985